AGORA2 Salmonella enterica subsp enterica serovar Montevideo str 366867: Fatty acid oxidation
Organism: Salmonella enterica subsp enterica serovar Montevideo str 366867
19 reactions and 19 genes.

- Acetyl-CoA + Butanoyl-CoA ⇌ 3-Oxohexanoyl-CoA + CoA in the cytosol. acetyl-CoA C-acyltransferase (butanoyl-CoA) (r) (EC 2.3.1.16), encoded by (WP_001248130.1 or WP_000438785.1 or SEEM867_RS00430 or SEEM867_RS03195) or (SEEM867_RS03195 or SEEM867_RS00430 or SEEM867_RS07490 or WP_000665979.1). MetaNetX MNXR343.
- Acetyl-CoA + Hexanoyl-CoA (n-C6:0CoA) ⇌ 3-Oxooctanoyl-CoA + CoA in the cytosol. acetyl-CoA C-acyltransferase (hexanoyl-CoA) (r) (EC 2.3.1.16), encoded by SEEM867_RS03195 or SEEM867_RS00430 or WP_001248130.1 or WP_000438785.1. MetaNetX MNXR344.
- Acetyl-CoA + Octanoyl-CoA (n-C8:0CoA) ⇌ 3-Oxodecanoyl-CoA + CoA in the cytosol. acetyl-CoA C-acyltransferase (octanoyl-CoA) (r) (EC 2.3.1.16), encoded by WP_001248130.1 or WP_000438785.1 or SEEM867_RS03195 or SEEM867_RS00430. MetaNetX MNXR345.
- Acetyl-CoA + Decanoyl-CoA (n-C10:0CoA) ⇌ 3-Oxododecanoyl-CoA + CoA in the cytosol. acetyl-CoA C-acyltransferase (decanoyl-CoA) (r) (EC 2.3.1.16), encoded by WP_001248130.1 or WP_000438785.1 or SEEM867_RS00430 or SEEM867_RS03195. MetaNetX MNXR346.
- Acetyl-CoA + Dodecanoyl-CoA (n-C12:0CoA) ⇌ 3-Oxotetradecanoyl-CoA + CoA in the cytosol. acetyl-CoA C-acyltransferase (dodecanoyl-CoA) (r) (EC 2.3.1.16), encoded by WP_000438785.1 or WP_001248130.1 or SEEM867_RS03195 or SEEM867_RS00430. MetaNetX MNXR347.
- Acetyl-CoA + Tetradecanoyl-CoA (n-C14:0CoA) ⇌ 3-oxopalmitoyl-CoA(4-) + CoA in the cytosol. acetyl-CoA C-acyltransferase (tetradecanoyl-CoA) (r) (EC 2.3.1.16), encoded by WP_001248130.1 or WP_000438785.1 or SEEM867_RS00430 or SEEM867_RS03195. MetaNetX MNXR348.
- H2O + O-Acylcarnitine ⇌ R total + L-Carnitine + H+ in the cytosol. O-Acylcarnitine acylhydrolase, encoded by WP_000815468.1 or SEEM867_RS13270.
- cis,cis-11,14-eicosadienoyl-CoA + H2O → CoA + Cis,Cis-11,14-Eicosadienoic Acid + H+ in the cytosol. Acylcoa Hydrolase, Cis, Cis-11, 14-Eicosadienoyl Coenzyme A, encoded by SEEM867_RS20745 or WP_000425498.1.
- (13Z,16Z)-Docosadi-13,16-enoyl-CoA + H2O ⇌ CoA + 13,16-Docosadienoic acid + 2 H+ in the cytosol. (13Z,16Z)-Docosadi-13,16-enoyl-CoA hydrolase, encoded by WP_000425498.1 or SEEM867_RS20745.
- H2O + Octanoyl-ACP (n-C8:0ACP) → acyl carrier protein + H+ + octanoate (n-C8:0) in the cytosol. fatty-acyl-ACP hydrolase (EC 3.1.2.21), encoded by WP_000425498.1 or SEEM867_RS20745. MetaNetX MNXR82687.
- acyl carrier protein + Acetyl-CoA ⇌ Acetyl-ACP + CoA in the cytosol. Acetyl Coenzyme A Acp Transacylase (EC 2.3.1.38), encoded by SEEM867_RS11695 and SEEM867_RS11715. MetaNetX MNXR35617.
- Decanoyl-ACP (n-C10:0ACP) + H2O ⇌ acyl carrier protein + caprate + H+ in the cytosol. fatty-acyl-ACP hydrolase, encoded by WP_000425498.1 or SEEM867_RS20745.
- acyl carrier protein + Malonyl-CoA ⇌ CoA + Malonyl-[acyl-carrier protein] in the cytosol. Malonyl Coenzyme A-Acp Transacylase (EC 2.3.1.85), encoded by SEEM867_RS11710. MetaNetX MNXR35619.
- (S)-3-Hydroxyacyl-CoA + NAD+ ⇌ 3-Oxoacyl-CoA + H+ + NADH in the cytosol. (3S)-3-Hydroxyacyl-CoA:NAD+ oxidoreductase, encoded by SEEM867_RS00435 or SEEM867_RS03190.
- clupanodonyl CoA + H2O → clupanodonic acid + CoA + H+ in the cytosol. Palmitoyl Coenzyme A Hydrolase (EC 3.1.2.2), encoded by SEEM867_RS20745 or WP_000425498.1.
- 11Z,14Z,17Z-Eicosatrienoyl Coenzyme A + H2O → 11,14,17-Eicosatrienoic acid + CoA + H+ in the cytosol. Palmitoyl Coenzyme A Hydrolase (EC 3.1.2.2), encoded by WP_000425498.1 or SEEM867_RS20745.
- adrenyl coenzyme A + H2O → adrenic acid + CoA + H+ in the cytosol. Palmitoyl Coenzyme A Hydrolase (EC 3.1.2.2), encoded by WP_000425498.1 or SEEM867_RS20745.
- O2 + Palmitoyl-CoA (n-C16:0CoA) + All-trans-Retinol → Retinyl Palmitate + CoA + H2O in the cytosol. Palmitoyl-CoA:retinol O-acyltransferase, encoded by WP_000582934.1 or WP_000086692.1 or SEEM867_RS02940.
- H2O + leukotriene C4(2-) ⇌ L-glutamate + Leukotriene D4 in the cytosol. (5-Glutamyl)-Peptide:Amino-Acid 5-Glutamyltransferase Arachidonic Acid Metabolism (EC 3.4.19.14), encoded by WP_001113052.1. MetaNetX MNXR100134.